A KEGG organism pathway
Organism: Burkholderia pseudomallei MSHR520 (Prokaryotes > Bacteria > Betaproteobacteria > Burkholderia)
Genes are placed on KEGG's reference pathway by orthology. The organism may not use every step.

Genes:
- BBX_4851: Ku protein [K10979]
- ligD (BBX_4850): DNA ligase D [K01971; EC 6.5.1.1]

The pathway described above: Non-homologous end-joining - Burkholderia pseudomallei MSHR520
KEGG pathway bpsd03450
Class: Genetic Information Processing > Replication and repair
